NP_bin_49_pep (JianfengLiu1/Biohydrogen_GEMs_iMeta): Lipid Metabolism
Organism: an organism or community that the file does not name
4 reactions and 1 gene.
The model file names no subsystems; reactions are grouped by the subsystem or pathway that their identifiers have in BiGG, VMH, KEGG or MetaCyc, so a group may be only a fragment of its pathway.

1. Glycerate kinase
   ATP + (R)-Glycerate => 3-Phospho-D-glycerate + ADP + H+  (cytosol)

2. NAD diphosphatase, peroxisomal
   H2O + NAD+ <=> AMP + NMN + 2 H+  (cytosol)
   Genes: NP_bin_49_GM000664

3. 2-methylpropanoyl-CoA enzyme N6-dihydrolipoyllysine
   Dihydrolipoamide + Isobutyryl-CoA <=> S-(2-Methylpropanoyl)-dihydrolipoamide + CoA + H+  (cytosol)

4. BKDC
   S-(2-Methylpropanoyl)-dihydrolipoamide + CoA + H+ <=> Dihydrolipoamide + Isobutyryl-CoA  (cytosol)